One subsystem of GCA_051201525.1 (dienerlab/2026_strain_course), a genome-scale metabolic model of an organism or community that the file does not name: 7 reactions.

1. fumarate reductase, EC 1.3.5.1
   Fumarate + Menaquinol 8 => Succinate + Menaquinone 8  (cytosol)

2. fumarate reductase complex (i.e. FRD, involved in anaerobic respiration, repressed in aerobic respiration), EC 1.3.5.1
   Succinate + Ubiquinone-8 => Fumarate + Ubiquinol-8  (cytosol)

3. fumarate reductase, EC 1.3.5.1
   Fumarate + 2-Demethylmenaquinol 8 => Succinate + 2-Demethylmenaquinone 8  (cytosol)

4. Succinic dehydrogenase, EC 1.3.5.1
   Succinate + Ubiquinone-6 => Fumarate + Ubiquinol-6  (cytosol)

5. fumarate reductase, EC 1.3.5.1
   Fumarate + Menaquinol6 => Succinate + Menaquinone6  (cytosol)

6. succinate dehydrogenase (menaquinol 7:0 proton), EC 1.3.5.1
   Fumarate [cytosol] + mql7 [extracellular space] <=> Succinate [cytosol] + Menaquinone 7 [extracellular space]

7. succinate dehydrogenase (methylmenaquinol 7: 0proton), EC 1.3.5.1
   Fumarate [cytosol] + methymenaquinol 7 [extracellular space] => Succinate [cytosol] + methylmenaquinone 7 [extracellular space]

Subsystem: succinate to cytochrome c oxidase via plastocyanin